pyrimidine ribonucleosides salvage I in an organism or community that the file does not name
Subsystem of YL27 (AGStecher/OMM12-Resource), a genome-scale metabolic model of an organism or community that the file does not name. It holds 22 reactions and 1 gene.

1. ATP:cytidine 5'-phosphotransferase, EC 2.7.1.48
   ATP + Cytidine -> H+ + ADP + CMP  (cytosol)
   Genes: QQR10125_1

2. UTP:cytidine 5'-phosphotransferase, EC 2.7.1.48
   UTP + Cytidine -> H+ + UDP + CMP  (cytosol)
   Genes: QQR10125_1

3. GTP:cytidine 5'-phosphotransferase, EC 2.7.1.48
   GTP + Cytidine -> H+ + GDP + CMP  (cytosol)
   Genes: QQR10125_1

4. ITP:cytidine 5'-phosphotransferase, EC 2.7.1.48
   Cytidine + ITP -> H+ + CMP + IDP  (cytosol)
   Genes: QQR10125_1

5. dATP:cytidine 5'-phosphotransferase, EC 2.7.1.48
   Cytidine + dATP -> H+ + CMP + dADP  (cytosol)
   Genes: QQR10125_1

6. Cytidine aminohydrolase, EC 3.5.4.5, 3.5.4.14
   H+ + H2O + Cytidine -> NH3 + Uridine  (cytosol)

7. ATP:uridine 5'-phosphotransferase, EC 2.7.1.48
   ATP + Uridine -> H+ + ADP + UMP  (cytosol)
   Genes: QQR10125_1

8. UTP:uridine 5'-phosphotransferase, EC 2.7.1.48
   UTP + Uridine -> H+ + UDP + UMP  (cytosol)
   Genes: QQR10125_1

9. GTP:uridine 5'-phosphotransferase, EC 2.7.1.48
   GTP + Uridine -> H+ + UMP + GDP  (cytosol)
   Genes: QQR10125_1

10. ITP:uridine 5'-phosphotransferase, EC 2.7.1.48
   ITP + Uridine -> H+ + UMP + IDP  (cytosol)
   Genes: QQR10125_1

11. dATP:uridine 5'-phosphotransferase, EC 2.7.1.48
   Uridine + dATP -> H+ + UMP + dADP  (cytosol)
   Genes: QQR10125_1

12. dGTP:uridine 5'-phosphotransferase, EC 2.7.1.48
   Uridine + dGTP -> H+ + UMP + dGDP  (cytosol)
   Genes: QQR10125_1

13. dTTP:uridine 5'-phosphotransferase, EC 2.7.1.48
   Uridine + TTP -> H+ + UMP + dTDP  (cytosol)
   Genes: QQR10125_1

14. dCTP:uridine 5'-phosphotransferase, EC 2.7.1.48
   Uridine + dCTP -> H+ + UMP + dCDP  (cytosol)
   Genes: QQR10125_1

15. dUTP:uridine 5'-phosphotransferase, EC 2.7.1.48
   Uridine + dUTP -> H+ + UMP + dUDP  (cytosol)
   Genes: QQR10125_1

16. dGTP:cytidine 5'-phosphotransferase, EC 2.7.1.48
   Cytidine + dGTP -> H+ + CMP + dGDP  (cytosol)
   Genes: QQR10125_1

17. dTTP:cytidine 5'-phosphotransferase, EC 2.7.1.48
   Cytidine + TTP -> H+ + CMP + dTDP  (cytosol)
   Genes: QQR10125_1

18. dCTP:cytidine 5'-phosphotransferase, EC 2.7.1.48
   Cytidine + dCTP -> H+ + CMP + dCDP  (cytosol)
   Genes: QQR10125_1

19. dUTP:cytidine 5'-phosphotransferase, EC 2.7.1.48
   Cytidine + dUTP -> H+ + CMP + dUDP  (cytosol)
   Genes: QQR10125_1

20. Deoxycytidine aminohydrolase, EC 3.5.4.5, 3.5.4.14
   H+ + H2O + Deoxycytidine -> NH3 + Deoxyuridine  (cytosol)

21. 5'-deoxy-5-fluorocytidine aminohydrolase, EC 3.5.4.5, 3.5.4.14
   H+ + H2O + 5'-Deoxy-5-fluorocytidine -> NH3 + Doxifluridine  (cytosol)

22. ATP:5-fluorouridine 5'-phosphotransferase, EC 2.7.1.48
   ATP + 5-Fluorouridine -> ADP + 5-Fluorouridine monophosphate  (cytosol)
   Genes: QQR10125_1